Terpenoid backbone biosynthesis in an organism or community that the file does not name
Subsystem of bin39.fa_assembly.RAST.mdl (vicru93/Community-scale-metabolic-modelling-in-AD), a genome-scale metabolic model of an organism or community that the file does not name. It holds 9 reactions and 14 genes.
The model file names no subsystems; reactions are grouped by the subsystem or pathway that their identifiers have in BiGG, VMH, KEGG or MetaCyc, so a group may be only a fragment of its pathway.

reaction | equation | compartment | EC | gene rule | PMID
rxn01501_c0: (R)-Mevalonate:NADP+ oxidoreductase (CoA acylating) | 2 NADPH + 2 H+ + HMG-CoA → 2 NADP + CoA + Mevalonic acid | cytosol | 1.1.1.34 | bin39.fa_assembly.RAST.CDS.1041_mRNA and bin39.fa_assembly.RAST.CDS.1041 | -
rxn01607_c0: ATP:(R)-mevalonate 5-phosphotransferase | ATP + Mevalonic acid → ADP + H+ + 5-phosphomevalonate | cytosol | 2.7.1.36 | bin39.fa_assembly.RAST.CDS.1245_mRNA and bin39.fa_assembly.RAST.CDS.1245 | -
rxn02322_c0: ATP:(R)-5-phosphomevalonate phosphotransferase | ATP + H+ + 5-phosphomevalonate → ADP + 5-diphosphomevalonate | cytosol | 2.7.4.2 | - | -
rxn00829_c0: ATP:(R)-5-diphosphomevalonate carboxy-lyase (adding ATP; isopentenyl-diphosphate-forming) | ATP + 5-diphosphomevalonate → ADP + Phosphate + CO2 + Isopentenyldiphosphate | cytosol | 4.1.1.33 | bin39.fa_assembly.RAST.CDS.809 and bin39.fa_assembly.RAST.CDS.809_mRNA | -
rxn01486_c0: trans,trans-Farnesyl-diphosphate:isopentenyl-diphosphate farnesyltranstransferase | Isopentenyldiphosphate + Farnesyldiphosphate → PPi + H+ + Geranylgeranyl diphosphate | cytosol | 2.5.1.29 | bin39.fa_assembly.RAST.CDS.353_mRNA and bin39.fa_assembly.RAST.CDS.353 | -
rxn00830_c0: Isopentenyl-diphosphate delta3-delta2-isomerase | Isopentenyldiphosphate ⇌ DMAPP | cytosol | 5.3.3.2 | bin39.fa_assembly.RAST.CDS.2869_mRNA and bin39.fa_assembly.RAST.CDS.354_mRNA and bin39.fa_assembly.RAST.CDS.2869 and bin39.fa_assembly.RAST.CDS.354 | -
rxn01213_c0: Dimethylallyl-diphosphate:isopentenyl-diphosphate | Isopentenyldiphosphate + DMAPP → Geranyldiphosphate + PPi + H+ | cytosol | 2.5.1.1 | - | -
rxn01466_c0: Geranyl-diphosphate:isopentenyl-diphosphate geranyltrans-transferase | Isopentenyldiphosphate + Geranyldiphosphate → PPi + H+ + Farnesyldiphosphate | cytosol | 2.5.1.10 | - | -
rxn20839_c0: isopentenyl phosphate kinase | ATP + H+ + Isopentenyl phosphate ⇌ ADP + Isopentenyldiphosphate | cytosol | 2.7.4.-, 2.7.4.26 | bin39.fa_assembly.RAST.CDS.1244 and bin39.fa_assembly.RAST.CDS.1244_mRNA | -

Genes: bin39.fa_assembly.RAST.CDS.353_mRNA, bin39.fa_assembly.RAST.CDS.353, bin39.fa_assembly.RAST.CDS.2869_mRNA, bin39.fa_assembly.RAST.CDS.354_mRNA, bin39.fa_assembly.RAST.CDS.2869, bin39.fa_assembly.RAST.CDS.354, bin39.fa_assembly.RAST.CDS.1041_mRNA, bin39.fa_assembly.RAST.CDS.1041, bin39.fa_assembly.RAST.CDS.809, bin39.fa_assembly.RAST.CDS.809_mRNA, bin39.fa_assembly.RAST.CDS.1245_mRNA, bin39.fa_assembly.RAST.CDS.1245, bin39.fa_assembly.RAST.CDS.1244, bin39.fa_assembly.RAST.CDS.1244_mRNA